Generated by homology with MetaCyc database (JunGeng/Microbiota-D3): reductive acetyl coenzyme A pathway I (homoacetogenic bacteria)
Organism: Ruminococcus champanellensis 18P13 = JCM 17042
5 reactions and 5 genes.

- ATP + formate + H4PteGlun ⇌ ADP + FORMYL-THF-GLU-N + phosphate in the system. formate--tetrahydrofolate ligase;formate:tetrahydrofolate ligase;formyltetrahydrofolate synthetase;formate:tetrahydropteroylpolyglutamate ligase;formate-tetrahydrofolate ligase (EC 6.3.4.3), encoded by RUM_RS06410 [WP_015558353.1]. Rhea 20224; KEGG R00943.
- 5-10-METHENYL-THF-GLU-N + H2O ⇌ FORMYL-THF-GLU-N + H+ in the system. methenyl tetrahydrofolate cyclohydrolase;methenyltetrahydrofolate cyclohydrolase;5,10-methenyltetrahydrofolate 5-hydrolase (decyclizing);5,10-methenyl-tetrahydropteroyl-[gamma-Glu] 5-hydrolase (decyclizing) (EC 3.5.4.9), encoded by folD [WP_015559056.1]. Rhea 23703; KEGG R01655.
- formate + NADP+ ⇌ CO2 + NADPH in the system. NADP-dependent formate dehydrogenase (EC 1.17.1.10), encoded by gltA [WP_041326329.1]. Rhea 12003; KEGG R00134.
- (-)CH2H4folate + NADH + H+ → 5-METHYL-THF-GLU-N + NAD+ in the system. 5,10-methylenetetrahydrofolate reductase;methylene tetrahydrofolate reductase (EC 1.5.1.20), encoded by metF [WP_015557777.1] or RUM_RS05255 [WP_015558156.1]. KEGG R07168.
- (-)CH2H4folate + NADP+ ⇌ 5-10-METHENYL-THF-GLU-N + NADPH in the system. NADP-dependent methylene tetrahydrofolate dehydrogenase;NADP+-dependent methylenetetrahydrofolate dehydrogenase;NADP-dependent methylenetetrahydrofolate dehydrogenase;5,10-methylenetetrahydrofolate:NADP+ oxidoreductase (EC 1.5.1.5), encoded by folD [WP_015559056.1]. Rhea 22815; KEGG R01220.

Genes: RUM_RS06410, gltA, metF, RUM_RS05255, folD